ecModel (SysBioChalmers/EnzymeConstrained_humanModels): Chondroitin sulfate degradation
Organism: Homo sapiens
147 reactions and 17 genes.

- chondroitin sulfate A (GalNAc4S-GlcA) proteoglycan + H2O -> L-serine + chondroitin sulfate A (GalNAc4S-GlcA), free chain in the lysosome. HMR_7501, no gene assigned.
- chondroitin sulfate A (GalNAc4S-GlcA), free chain [lysosome] + H2O [lysosome] + 3.0799e-06 prot_P15848 [extracellular] -> chondroitin sulfate A (GalNAc4S-GlcA), degradation product 1 [lysosome] + H+ [lysosome] + sulfate [lysosome]. (No1), encoded by ARSB.
- chondroitin sulfate A (GalNAc4S-GlcA), degradation product 1 + H2O -> pmet_HMR_7504 in the lysosome. (arm), encoded by HEXB or HEXD or HEXA.
- 2.0032e-07 prot_P07686 [extracellular] + pmet_HMR_7504 [lysosome] -> chondroitin sulfate A (GalNAc4S-GlcA), degradation product 2 [lysosome] + N-acetylgalactosamine [lysosome]. (No1), encoded by HEXB.
- chondroitin sulfate A (GalNAc4S-GlcA), degradation product 2 + H2O -> pmet_HMR_7505 in the lysosome. (arm), encoded by KL or GUSB.
- pmet_HMR_7505 [lysosome] + 1.0064e-06 prot_Q9UEF7 [extracellular] -> chondroitin sulfate A (GalNAc4S-GlcA), degradation product 3 [lysosome] + glucuronate [lysosome]. (No1), encoded by KL.
- chondroitin sulfate A (GalNAc4S-GlcA), degradation product 3 [lysosome] + H2O [lysosome] + 3.0799e-06 prot_P15848 [extracellular] -> chondroitin sulfate A (GalNAc4S-GlcA), degradation product 4 [lysosome] + H+ [lysosome] + sulfate [lysosome]. (No1), encoded by ARSB.
- chondroitin sulfate A (GalNAc4S-GlcA), degradation product 4 + H2O -> pmet_HMR_7507 in the lysosome. (arm), encoded by HEXB or HYAL2 or HYAL4 or SPAM1 or HYAL1 or HEXD or HYAL3 or HEXA.
- 2.0032e-07 prot_P07686 [extracellular] + pmet_HMR_7507 [lysosome] -> chondroitin sulfate A (GalNAc4S-GlcA), degradation product 5 [lysosome] + N-acetylgalactosamine [lysosome]. (No1), encoded by HEXB.
- 2.0966e-06 prot_Q12891 [extracellular] + pmet_HMR_7507 [lysosome] -> chondroitin sulfate A (GalNAc4S-GlcA), degradation product 5 [lysosome] + N-acetylgalactosamine [lysosome]. (No2), encoded by HYAL2.
- 2.0966e-06 prot_Q2M3T9 [extracellular] + pmet_HMR_7507 [lysosome] -> chondroitin sulfate A (GalNAc4S-GlcA), degradation product 5 [lysosome] + N-acetylgalactosamine [lysosome]. (No3), encoded by HYAL4.
- 2.0966e-06 prot_P38567 [extracellular] + pmet_HMR_7507 [lysosome] -> chondroitin sulfate A (GalNAc4S-GlcA), degradation product 5 [lysosome] + N-acetylgalactosamine [lysosome]. (No4), encoded by SPAM1.
- 2.0966e-06 prot_Q12794 [extracellular] + pmet_HMR_7507 [lysosome] -> chondroitin sulfate A (GalNAc4S-GlcA), degradation product 5 [lysosome] + N-acetylgalactosamine [lysosome]. (No5), encoded by HYAL1.
- 2.0032e-07 prot_Q8WVB3 [extracellular] + pmet_HMR_7507 [lysosome] -> chondroitin sulfate A (GalNAc4S-GlcA), degradation product 5 [lysosome] + N-acetylgalactosamine [lysosome]. (No6), encoded by HEXD.
- 2.0966e-06 prot_O43820 [extracellular] + pmet_HMR_7507 [lysosome] -> chondroitin sulfate A (GalNAc4S-GlcA), degradation product 5 [lysosome] + N-acetylgalactosamine [lysosome]. (No7), encoded by HYAL3.
- 2.0032e-07 prot_P06865 [extracellular] + pmet_HMR_7507 [lysosome] -> chondroitin sulfate A (GalNAc4S-GlcA), degradation product 5 [lysosome] + N-acetylgalactosamine [lysosome]. (No8), encoded by HEXA.
- pmet_HMR_7505 [lysosome] + 1.0064e-06 prot_P08236 [extracellular] -> chondroitin sulfate A (GalNAc4S-GlcA), degradation product 3 [lysosome] + glucuronate [lysosome]. (No2), encoded by GUSB.
- 2.0032e-07 prot_Q8WVB3 [extracellular] + pmet_HMR_7504 [lysosome] -> chondroitin sulfate A (GalNAc4S-GlcA), degradation product 2 [lysosome] + N-acetylgalactosamine [lysosome]. (No2), encoded by HEXD.
- 2.0032e-07 prot_P06865 [extracellular] + pmet_HMR_7504 [lysosome] -> chondroitin sulfate A (GalNAc4S-GlcA), degradation product 2 [lysosome] + N-acetylgalactosamine [lysosome]. (No3), encoded by HEXA.
- chondroitin sulfate A (GalNAc4S-GlcA), free chain + 2 H2O -> pmet_HMR_7503 in the lysosome. (arm), encoded by HEXB or HYAL2 or HYAL4 or SPAM1 or HYAL1 or HEXD or HYAL3 or HEXA.
- 2.0032e-07 prot_P07686 [extracellular] + pmet_HMR_7503 [lysosome] -> chondroitin sulfate A (GalNAc4S-GlcA), degradation product 2 [lysosome] + H+ [lysosome] + N-acetylgalactosamine [lysosome] + sulfate [lysosome]. (No1), encoded by HEXB.
- pmet_HMR_7503 [lysosome] + 2.0966e-06 prot_Q12891 [extracellular] -> chondroitin sulfate A (GalNAc4S-GlcA), degradation product 2 [lysosome] + H+ [lysosome] + N-acetylgalactosamine [lysosome] + sulfate [lysosome]. (No2), encoded by HYAL2.
- pmet_HMR_7503 [lysosome] + 2.0966e-06 prot_Q2M3T9 [extracellular] -> chondroitin sulfate A (GalNAc4S-GlcA), degradation product 2 [lysosome] + H+ [lysosome] + N-acetylgalactosamine [lysosome] + sulfate [lysosome]. (No3), encoded by HYAL4.
- pmet_HMR_7503 [lysosome] + 2.0966e-06 prot_P38567 [extracellular] -> chondroitin sulfate A (GalNAc4S-GlcA), degradation product 2 [lysosome] + H+ [lysosome] + N-acetylgalactosamine [lysosome] + sulfate [lysosome]. (No4), encoded by SPAM1.
- pmet_HMR_7503 [lysosome] + 2.0966e-06 prot_Q12794 [extracellular] -> chondroitin sulfate A (GalNAc4S-GlcA), degradation product 2 [lysosome] + H+ [lysosome] + N-acetylgalactosamine [lysosome] + sulfate [lysosome]. (No5), encoded by HYAL1.
- 2.0032e-07 prot_Q8WVB3 [extracellular] + pmet_HMR_7503 [lysosome] -> chondroitin sulfate A (GalNAc4S-GlcA), degradation product 2 [lysosome] + H+ [lysosome] + N-acetylgalactosamine [lysosome] + sulfate [lysosome]. (No6), encoded by HEXD.
- pmet_HMR_7503 [lysosome] + 2.0966e-06 prot_O43820 [extracellular] -> chondroitin sulfate A (GalNAc4S-GlcA), degradation product 2 [lysosome] + H+ [lysosome] + N-acetylgalactosamine [lysosome] + sulfate [lysosome]. (No7), encoded by HYAL3.
- 2.0032e-07 prot_P06865 [extracellular] + pmet_HMR_7503 [lysosome] -> chondroitin sulfate A (GalNAc4S-GlcA), degradation product 2 [lysosome] + H+ [lysosome] + N-acetylgalactosamine [lysosome] + sulfate [lysosome]. (No8), encoded by HEXA.
- chondroitin sulfate B - dermatan sulfate (IdoA2S-GalNAc4S) proteoglycan + H2O -> L-serine + chondroitin sulfate B - dermatan sulfate (IdoA2S-GalNAc4S), free chain in the lysosome. HMR_7513, no gene assigned.
- chondroitin sulfate B - dermatan sulfate (IdoA2S-GalNAc4S), free chain [lysosome] + H2O [lysosome] + 3.0799e-06 prot_P15848 [extracellular] -> chondroitin sulfate B - dermatan sulfate (IdoA2S-GalNAc4S), degradation product 1 [lysosome] + H+ [lysosome] + sulfate [lysosome]. (No1), encoded by ARSB.
- chondroitin sulfate B - dermatan sulfate (IdoA2S-GalNAc4S), degradation product 1 + H2O -> pmet_HMR_7516 in the lysosome. (arm), encoded by HEXB or HEXD or HEXA.
- 2.0032e-07 prot_P07686 [extracellular] + pmet_HMR_7516 [lysosome] -> chondroitin sulfate B - dermatan sulfate (IdoA2S-GalNAc4S), degradation product 2 [lysosome] + N-acetylgalactosamine [lysosome]. (No1), encoded by HEXB.
- chondroitin sulfate B - dermatan sulfate (IdoA2S-GalNAc4S), degradation product 2 [lysosome] + H2O [lysosome] + 1.2569e-06 prot_P22304 [extracellular] -> chondroitin sulfate B - dermatan sulfate (IdoA2S-GalNAc4S), degradation product 3 [lysosome] + H+ [lysosome] + sulfate [lysosome]. (No1), encoded by IDS.
- chondroitin sulfate B - dermatan sulfate (IdoA2S-GalNAc4S), degradation product 3 [lysosome] + H2O [lysosome] + 0.00033467 prot_P35475 [extracellular] -> chondroitin sulfate A (GalNAc4S-GlcA), degradation product 3 [lysosome] + L-iduronic acid [lysosome]. (No1), encoded by IDUA.
- 2.0032e-07 prot_Q8WVB3 [extracellular] + pmet_HMR_7516 [lysosome] -> chondroitin sulfate B - dermatan sulfate (IdoA2S-GalNAc4S), degradation product 2 [lysosome] + N-acetylgalactosamine [lysosome]. (No2), encoded by HEXD.
- 2.0032e-07 prot_P06865 [extracellular] + pmet_HMR_7516 [lysosome] -> chondroitin sulfate B - dermatan sulfate (IdoA2S-GalNAc4S), degradation product 2 [lysosome] + N-acetylgalactosamine [lysosome]. (No3), encoded by HEXA.
- chondroitin sulfate B - dermatan sulfate (IdoA2S-GalNAc4S), free chain + 2 H2O -> pmet_HMR_7515 in the lysosome. (arm), encoded by HEXB or HYAL2 or HYAL4 or SPAM1 or HYAL1 or HEXD or HYAL3 or HEXA.
- 2.0032e-07 prot_P07686 [extracellular] + pmet_HMR_7515 [lysosome] -> chondroitin sulfate B - dermatan sulfate (IdoA2S-GalNAc4S), degradation product 2 [lysosome] + H+ [lysosome] + N-acetylgalactosamine [lysosome] + sulfate [lysosome]. (No1), encoded by HEXB.
- 2.0966e-06 prot_Q12891 [extracellular] + pmet_HMR_7515 [lysosome] -> chondroitin sulfate B - dermatan sulfate (IdoA2S-GalNAc4S), degradation product 2 [lysosome] + H+ [lysosome] + N-acetylgalactosamine [lysosome] + sulfate [lysosome]. (No2), encoded by HYAL2.
- 2.0966e-06 prot_Q2M3T9 [extracellular] + pmet_HMR_7515 [lysosome] -> chondroitin sulfate B - dermatan sulfate (IdoA2S-GalNAc4S), degradation product 2 [lysosome] + H+ [lysosome] + N-acetylgalactosamine [lysosome] + sulfate [lysosome]. (No3), encoded by HYAL4.
- 2.0966e-06 prot_P38567 [extracellular] + pmet_HMR_7515 [lysosome] -> chondroitin sulfate B - dermatan sulfate (IdoA2S-GalNAc4S), degradation product 2 [lysosome] + H+ [lysosome] + N-acetylgalactosamine [lysosome] + sulfate [lysosome]. (No4), encoded by SPAM1.
- 2.0966e-06 prot_Q12794 [extracellular] + pmet_HMR_7515 [lysosome] -> chondroitin sulfate B - dermatan sulfate (IdoA2S-GalNAc4S), degradation product 2 [lysosome] + H+ [lysosome] + N-acetylgalactosamine [lysosome] + sulfate [lysosome]. (No5), encoded by HYAL1.
- 2.0032e-07 prot_Q8WVB3 [extracellular] + pmet_HMR_7515 [lysosome] -> chondroitin sulfate B - dermatan sulfate (IdoA2S-GalNAc4S), degradation product 2 [lysosome] + H+ [lysosome] + N-acetylgalactosamine [lysosome] + sulfate [lysosome]. (No6), encoded by HEXD.
- 2.0966e-06 prot_O43820 [extracellular] + pmet_HMR_7515 [lysosome] -> chondroitin sulfate B - dermatan sulfate (IdoA2S-GalNAc4S), degradation product 2 [lysosome] + H+ [lysosome] + N-acetylgalactosamine [lysosome] + sulfate [lysosome]. (No7), encoded by HYAL3.
- 2.0032e-07 prot_P06865 [extracellular] + pmet_HMR_7515 [lysosome] -> chondroitin sulfate B - dermatan sulfate (IdoA2S-GalNAc4S), degradation product 2 [lysosome] + H+ [lysosome] + N-acetylgalactosamine [lysosome] + sulfate [lysosome]. (No8), encoded by HEXA.
- chondroitin sulfate C (GalNAc6S-GlcA) proteoglycan + H2O -> L-serine + chondroitin sulfate C (GalNAc6S-GlcA), free chain in the lysosome. HMR_7525, no gene assigned.
- chondroitin sulfate C (GalNAc6S-GlcA), free chain + H2O -> pmet_HMR_7526 in the lysosome. (arm), encoded by CTSA or GALNS or GLB1 or NEU1.
- 1.5632e-07 prot_P10619 [extracellular] + pmet_HMR_7526 [lysosome] -> chondroitin sulfate C (GalNAc6S-GlcA), degradation product 1 [lysosome] + H+ [lysosome] + sulfate [lysosome]. (No1), encoded by CTSA.
- chondroitin sulfate C (GalNAc6S-GlcA), degradation product 1 + H2O -> pmet_HMR_7528 in the lysosome. (arm), encoded by HEXB or HEXD or HEXA.
- 2.0032e-07 prot_P07686 [extracellular] + pmet_HMR_7528 [lysosome] -> chondroitin sulfate C (GalNAc6S-GlcA), degradation product 2 [lysosome] + N-acetylgalactosamine [lysosome]. (No1), encoded by HEXB.
- chondroitin sulfate C (GalNAc6S-GlcA), degradation product 2 + H2O -> pmet_HMR_7529 in the lysosome. (arm), encoded by KL or GUSB.
- 1.0064e-06 prot_Q9UEF7 [extracellular] + pmet_HMR_7529 [lysosome] -> chondroitin sulfate C (GalNAc6S-GlcA), degradation product 3 [lysosome] + glucuronate [lysosome]. (No1), encoded by KL.
- chondroitin sulfate C (GalNAc6S-GlcA), degradation product 3 + H2O -> pmet_HMR_7530 in the lysosome. (arm), encoded by CTSA or GALNS or GLB1 or NEU1.
- 1.5632e-07 prot_P10619 [extracellular] + pmet_HMR_7530 [lysosome] -> chondroitin sulfate C (GalNAc6S-GlcA), degradation product 4 [lysosome] + H+ [lysosome] + sulfate [lysosome]. (No1), encoded by CTSA.
- chondroitin sulfate C (GalNAc6S-GlcA), degradation product 4 + H2O -> pmet_HMR_7532 in the lysosome. (arm), encoded by HEXB or HEXD or HEXA.
- 2.0032e-07 prot_P07686 [extracellular] + pmet_HMR_7532 [lysosome] -> chondroitin sulfate C (GalNAc6S-GlcA), degradation product 5 [lysosome] + N-acetylgalactosamine [lysosome]. (No1), encoded by HEXB.
- 2.0032e-07 prot_Q8WVB3 [extracellular] + pmet_HMR_7532 [lysosome] -> chondroitin sulfate C (GalNAc6S-GlcA), degradation product 5 [lysosome] + N-acetylgalactosamine [lysosome]. (No2), encoded by HEXD.
- 2.0032e-07 prot_P06865 [extracellular] + pmet_HMR_7532 [lysosome] -> chondroitin sulfate C (GalNAc6S-GlcA), degradation product 5 [lysosome] + N-acetylgalactosamine [lysosome]. (No3), encoded by HEXA.
- 5.1824e-05 prot_P34059 [extracellular] + pmet_HMR_7530 [lysosome] -> chondroitin sulfate C (GalNAc6S-GlcA), degradation product 4 [lysosome] + H+ [lysosome] + sulfate [lysosome]. (No2), encoded by GALNS.
- 1.9069e-06 prot_P16278 [extracellular] + pmet_HMR_7530 [lysosome] -> chondroitin sulfate C (GalNAc6S-GlcA), degradation product 4 [lysosome] + H+ [lysosome] + sulfate [lysosome]. (No3), encoded by GLB1.
- 1.2077e-05 prot_Q99519 [extracellular] + pmet_HMR_7530 [lysosome] -> chondroitin sulfate C (GalNAc6S-GlcA), degradation product 4 [lysosome] + H+ [lysosome] + sulfate [lysosome]. (No4), encoded by NEU1.
- chondroitin sulfate C (GalNAc6S-GlcA), degradation product 3 + 2 H2O -> pmet_HMR_7531 in the lysosome. (arm), encoded by HEXB or HEXD or HEXA.
- 2.0032e-07 prot_P07686 [extracellular] + pmet_HMR_7531 [lysosome] -> chondroitin sulfate C (GalNAc6S-GlcA), degradation product 5 [lysosome] + H+ [lysosome] + N-acetylgalactosamine [lysosome] + sulfate [lysosome]. (No1), encoded by HEXB.
- 2.0032e-07 prot_Q8WVB3 [extracellular] + pmet_HMR_7531 [lysosome] -> chondroitin sulfate C (GalNAc6S-GlcA), degradation product 5 [lysosome] + H+ [lysosome] + N-acetylgalactosamine [lysosome] + sulfate [lysosome]. (No2), encoded by HEXD.
- 2.0032e-07 prot_P06865 [extracellular] + pmet_HMR_7531 [lysosome] -> chondroitin sulfate C (GalNAc6S-GlcA), degradation product 5 [lysosome] + H+ [lysosome] + N-acetylgalactosamine [lysosome] + sulfate [lysosome]. (No3), encoded by HEXA.
- 1.0064e-06 prot_P08236 [extracellular] + pmet_HMR_7529 [lysosome] -> chondroitin sulfate C (GalNAc6S-GlcA), degradation product 3 [lysosome] + glucuronate [lysosome]. (No2), encoded by GUSB.
- 2.0032e-07 prot_Q8WVB3 [extracellular] + pmet_HMR_7528 [lysosome] -> chondroitin sulfate C (GalNAc6S-GlcA), degradation product 2 [lysosome] + N-acetylgalactosamine [lysosome]. (No2), encoded by HEXD.
- 2.0032e-07 prot_P06865 [extracellular] + pmet_HMR_7528 [lysosome] -> chondroitin sulfate C (GalNAc6S-GlcA), degradation product 2 [lysosome] + N-acetylgalactosamine [lysosome]. (No3), encoded by HEXA.
- 5.1824e-05 prot_P34059 [extracellular] + pmet_HMR_7526 [lysosome] -> chondroitin sulfate C (GalNAc6S-GlcA), degradation product 1 [lysosome] + H+ [lysosome] + sulfate [lysosome]. (No2), encoded by GALNS.
- 1.9069e-06 prot_P16278 [extracellular] + pmet_HMR_7526 [lysosome] -> chondroitin sulfate C (GalNAc6S-GlcA), degradation product 1 [lysosome] + H+ [lysosome] + sulfate [lysosome]. (No3), encoded by GLB1.
- 1.2077e-05 prot_Q99519 [extracellular] + pmet_HMR_7526 [lysosome] -> chondroitin sulfate C (GalNAc6S-GlcA), degradation product 1 [lysosome] + H+ [lysosome] + sulfate [lysosome]. (No4), encoded by NEU1.
- chondroitin sulfate C (GalNAc6S-GlcA), free chain + 2 H2O -> pmet_HMR_7527 in the lysosome. (arm), encoded by HEXB or HEXD or HEXA.
- 2.0032e-07 prot_P07686 [extracellular] + pmet_HMR_7527 [lysosome] -> chondroitin sulfate C (GalNAc6S-GlcA), degradation product 2 [lysosome] + H+ [lysosome] + N-acetylgalactosamine [lysosome] + sulfate [lysosome]. (No1), encoded by HEXB.
- 2.0032e-07 prot_Q8WVB3 [extracellular] + pmet_HMR_7527 [lysosome] -> chondroitin sulfate C (GalNAc6S-GlcA), degradation product 2 [lysosome] + H+ [lysosome] + N-acetylgalactosamine [lysosome] + sulfate [lysosome]. (No2), encoded by HEXD.
- 2.0032e-07 prot_P06865 [extracellular] + pmet_HMR_7527 [lysosome] -> chondroitin sulfate C (GalNAc6S-GlcA), degradation product 2 [lysosome] + H+ [lysosome] + N-acetylgalactosamine [lysosome] + sulfate [lysosome]. (No3), encoded by HEXA.
- chondroitin sulfate D (GlcNAc6S-GlcA2S) proteoglycan + H2O -> L-serine + chondroitin sulfate D (GlcNAc6S-GlcA2S), free chain in the lysosome. HMR_7541, no gene assigned.
- chondroitin sulfate D (GlcNAc6S-GlcA2S), free chain + H2O -> pmet_HMR_7542 in the lysosome. (arm), encoded by CTSA or GALNS or GLB1 or NEU1.
- 1.5632e-07 prot_P10619 [extracellular] + pmet_HMR_7542 [lysosome] -> chondroitin sulfate D (GlcNAc6S-GlcA2S), degradation product 1 [lysosome] + H+ [lysosome] + sulfate [lysosome]. (No1), encoded by CTSA.
- chondroitin sulfate D (GlcNAc6S-GlcA2S), degradation product 1 + H2O -> pmet_HMR_7544 in the lysosome. (arm), encoded by HEXB or HEXD or HEXA.
- 2.0032e-07 prot_P07686 [extracellular] + pmet_HMR_7544 [lysosome] -> chondroitin sulfate D (GlcNAc6S-GlcA2S), degradation product 2 [lysosome] + N-acetylgalactosamine [lysosome]. (No1), encoded by HEXB.
- chondroitin sulfate D (GlcNAc6S-GlcA2S), degradation product 2 + H2O -> chondroitin sulfate D (GlcNAc6S-GlcA2S), degradation product 3 + H+ + sulfate in the lysosome. HMR_7545, no gene assigned.
- chondroitin sulfate D (GlcNAc6S-GlcA2S), degradation product 3 + H2O -> pmet_HMR_7546 in the lysosome. (arm), encoded by KL or GUSB.
- 1.0064e-06 prot_Q9UEF7 [extracellular] + pmet_HMR_7546 [lysosome] -> chondroitin sulfate D (GlcNAc6S-GlcA2S), degradation product 4 [lysosome] + glucuronate [lysosome]. (No1), encoded by KL.
- chondroitin sulfate D (GlcNAc6S-GlcA2S), degradation product 4 + H2O -> pmet_HMR_7547 in the lysosome. (arm), encoded by CTSA or GALNS or GLB1 or NEU1.
- 1.5632e-07 prot_P10619 [extracellular] + pmet_HMR_7547 [lysosome] -> chondroitin sulfate D (GlcNAc6S-GlcA2S), degradation product 5 [lysosome] + H+ [lysosome] + sulfate [lysosome]. (No1), encoded by CTSA.
- chondroitin sulfate D (GlcNAc6S-GlcA2S), degradation product 5 + H2O -> pmet_HMR_7549 in the lysosome. (arm), encoded by HEXB or HEXD or HEXA.
- 2.0032e-07 prot_P07686 [extracellular] + pmet_HMR_7549 [lysosome] -> chondroitin sulfate D (GlcNAc6S-GlcA2S), degradation product 6 [lysosome] + N-acetylgalactosamine [lysosome]. (No1), encoded by HEXB.
- 2.0032e-07 prot_Q8WVB3 [extracellular] + pmet_HMR_7549 [lysosome] -> chondroitin sulfate D (GlcNAc6S-GlcA2S), degradation product 6 [lysosome] + N-acetylgalactosamine [lysosome]. (No2), encoded by HEXD.
- 2.0032e-07 prot_P06865 [extracellular] + pmet_HMR_7549 [lysosome] -> chondroitin sulfate D (GlcNAc6S-GlcA2S), degradation product 6 [lysosome] + N-acetylgalactosamine [lysosome]. (No3), encoded by HEXA.
- 5.1824e-05 prot_P34059 [extracellular] + pmet_HMR_7547 [lysosome] -> chondroitin sulfate D (GlcNAc6S-GlcA2S), degradation product 5 [lysosome] + H+ [lysosome] + sulfate [lysosome]. (No2), encoded by GALNS.
- 1.9069e-06 prot_P16278 [extracellular] + pmet_HMR_7547 [lysosome] -> chondroitin sulfate D (GlcNAc6S-GlcA2S), degradation product 5 [lysosome] + H+ [lysosome] + sulfate [lysosome]. (No3), encoded by GLB1.
- 1.2077e-05 prot_Q99519 [extracellular] + pmet_HMR_7547 [lysosome] -> chondroitin sulfate D (GlcNAc6S-GlcA2S), degradation product 5 [lysosome] + H+ [lysosome] + sulfate [lysosome]. (No4), encoded by NEU1.
- chondroitin sulfate D (GlcNAc6S-GlcA2S), degradation product 4 + 2 H2O -> pmet_HMR_7548 in the lysosome. (arm), encoded by HEXB or HEXD or HEXA.
- 2.0032e-07 prot_P07686 [extracellular] + pmet_HMR_7548 [lysosome] -> chondroitin sulfate D (GlcNAc6S-GlcA2S), degradation product 6 [lysosome] + H+ [lysosome] + N-acetylgalactosamine [lysosome] + sulfate [lysosome]. (No1), encoded by HEXB.
- 2.0032e-07 prot_Q8WVB3 [extracellular] + pmet_HMR_7548 [lysosome] -> chondroitin sulfate D (GlcNAc6S-GlcA2S), degradation product 6 [lysosome] + H+ [lysosome] + N-acetylgalactosamine [lysosome] + sulfate [lysosome]. (No2), encoded by HEXD.
- 2.0032e-07 prot_P06865 [extracellular] + pmet_HMR_7548 [lysosome] -> chondroitin sulfate D (GlcNAc6S-GlcA2S), degradation product 6 [lysosome] + H+ [lysosome] + N-acetylgalactosamine [lysosome] + sulfate [lysosome]. (No3), encoded by HEXA.
- 1.0064e-06 prot_P08236 [extracellular] + pmet_HMR_7546 [lysosome] -> chondroitin sulfate D (GlcNAc6S-GlcA2S), degradation product 4 [lysosome] + glucuronate [lysosome]. (No2), encoded by GUSB.
- 2.0032e-07 prot_Q8WVB3 [extracellular] + pmet_HMR_7544 [lysosome] -> chondroitin sulfate D (GlcNAc6S-GlcA2S), degradation product 2 [lysosome] + N-acetylgalactosamine [lysosome]. (No2), encoded by HEXD.
- 2.0032e-07 prot_P06865 [extracellular] + pmet_HMR_7544 [lysosome] -> chondroitin sulfate D (GlcNAc6S-GlcA2S), degradation product 2 [lysosome] + N-acetylgalactosamine [lysosome]. (No3), encoded by HEXA.
- 5.1824e-05 prot_P34059 [extracellular] + pmet_HMR_7542 [lysosome] -> chondroitin sulfate D (GlcNAc6S-GlcA2S), degradation product 1 [lysosome] + H+ [lysosome] + sulfate [lysosome]. (No2), encoded by GALNS.
- 1.9069e-06 prot_P16278 [extracellular] + pmet_HMR_7542 [lysosome] -> chondroitin sulfate D (GlcNAc6S-GlcA2S), degradation product 1 [lysosome] + H+ [lysosome] + sulfate [lysosome]. (No3), encoded by GLB1.
- 1.2077e-05 prot_Q99519 [extracellular] + pmet_HMR_7542 [lysosome] -> chondroitin sulfate D (GlcNAc6S-GlcA2S), degradation product 1 [lysosome] + H+ [lysosome] + sulfate [lysosome]. (No4), encoded by NEU1.
- chondroitin sulfate D (GlcNAc6S-GlcA2S), free chain + 2 H2O -> pmet_HMR_7543 in the lysosome. (arm), encoded by HEXB or HEXD or HEXA.
- 2.0032e-07 prot_P07686 [extracellular] + pmet_HMR_7543 [lysosome] -> chondroitin sulfate D (GlcNAc6S-GlcA2S), degradation product 2 [lysosome] + H+ [lysosome] + N-acetylgalactosamine [lysosome] + sulfate [lysosome]. (No1), encoded by HEXB.
- 2.0032e-07 prot_Q8WVB3 [extracellular] + pmet_HMR_7543 [lysosome] -> chondroitin sulfate D (GlcNAc6S-GlcA2S), degradation product 2 [lysosome] + H+ [lysosome] + N-acetylgalactosamine [lysosome] + sulfate [lysosome]. (No2), encoded by HEXD.
- 2.0032e-07 prot_P06865 [extracellular] + pmet_HMR_7543 [lysosome] -> chondroitin sulfate D (GlcNAc6S-GlcA2S), degradation product 2 [lysosome] + H+ [lysosome] + N-acetylgalactosamine [lysosome] + sulfate [lysosome]. (No3), encoded by HEXA.
- chondroitin sulfate E (GalNAc4,6diS-GlcA) proteoglycan + H2O -> L-serine + chondroitin sulfate E (GalNAc4,6diS-GlcA), free chain in the lysosome. HMR_7557, no gene assigned.
- chondroitin sulfate E (GalNAc4,6diS-GlcA), free chain [lysosome] + H2O [lysosome] + 3.0799e-06 prot_P15848 [extracellular] -> chondroitin sulfate E (GalNAc4,6diS-GlcA), degradation product 1 [lysosome] + H+ [lysosome] + sulfate [lysosome]. (No1), encoded by ARSB.
- chondroitin sulfate E (GalNAc4,6diS-GlcA), degradation product 1 + H2O -> pmet_HMR_7560 in the lysosome. (arm), encoded by CTSA or GALNS or GLB1 or NEU1.
- 1.5632e-07 prot_P10619 [extracellular] + pmet_HMR_7560 [lysosome] -> chondroitin sulfate E (GalNAc4,6diS-GlcA), degradation product 2 [lysosome] + H+ [lysosome] + sulfate [lysosome]. (No1), encoded by CTSA.
- chondroitin sulfate E (GalNAc4,6diS-GlcA), degradation product 2 + H2O -> pmet_HMR_7561 in the lysosome. (arm), encoded by HEXB or HEXD or HEXA.
- 2.0032e-07 prot_P07686 [extracellular] + pmet_HMR_7561 [lysosome] -> chondroitin sulfate E (GalNAc4,6diS-GlcA), degradation product 3 [lysosome] + N-acetylgalactosamine [lysosome]. (No1), encoded by HEXB.
- chondroitin sulfate E (GalNAc4,6diS-GlcA), degradation product 3 + H2O -> pmet_HMR_7562 in the lysosome. (arm), encoded by KL or GUSB.
- 1.0064e-06 prot_Q9UEF7 [extracellular] + pmet_HMR_7562 [lysosome] -> chondroitin sulfate E (GalNAc4,6diS-GlcA), degradation product 4 [lysosome] + glucuronate [lysosome]. (No1), encoded by KL.
- chondroitin sulfate E (GalNAc4,6diS-GlcA), degradation product 4 + 3 H2O -> pmet_HMR_7563 in the lysosome. (arm), encoded by HEXB or HEXD or HEXA.
- 2.0032e-07 prot_P07686 [extracellular] + pmet_HMR_7563 [lysosome] -> chondroitin sulfate E (GalNAc4,6diS-GlcA), degradation product 7 [lysosome] + 2 H+ [lysosome] + N-acetylgalactosamine [lysosome] + 2 sulfate [lysosome]. (No1), encoded by HEXB.
- 2.0032e-07 prot_Q8WVB3 [extracellular] + pmet_HMR_7563 [lysosome] -> chondroitin sulfate E (GalNAc4,6diS-GlcA), degradation product 7 [lysosome] + 2 H+ [lysosome] + N-acetylgalactosamine [lysosome] + 2 sulfate [lysosome]. (No2), encoded by HEXD.
- 2.0032e-07 prot_P06865 [extracellular] + pmet_HMR_7563 [lysosome] -> chondroitin sulfate E (GalNAc4,6diS-GlcA), degradation product 7 [lysosome] + 2 H+ [lysosome] + N-acetylgalactosamine [lysosome] + 2 sulfate [lysosome]. (No3), encoded by HEXA.
- chondroitin sulfate E (GalNAc4,6diS-GlcA), degradation product 4 [lysosome] + H2O [lysosome] + 3.0799e-06 prot_P15848 [extracellular] -> chondroitin sulfate E (GalNAc4,6diS-GlcA), degradation product 5 [lysosome] + H+ [lysosome] + sulfate [lysosome]. (No1), encoded by ARSB.
- chondroitin sulfate E (GalNAc4,6diS-GlcA), degradation product 5 + H2O -> pmet_HMR_7565 in the lysosome. (arm), encoded by CTSA or HYAL2 or HYAL4 or SPAM1 or HYAL1 or GALNS or GLB1 or HYAL3.
- 1.5632e-07 prot_P10619 [extracellular] + pmet_HMR_7565 [lysosome] -> chondroitin sulfate E (GalNAc4,6diS-GlcA), degradation product 6 [lysosome] + H+ [lysosome] + sulfate [lysosome]. (No1), encoded by CTSA.
- chondroitin sulfate E (GalNAc4,6diS-GlcA), degradation product 6 + H2O -> pmet_HMR_7566 in the lysosome. (arm), encoded by HEXB or HEXD or HEXA.
- 2.0032e-07 prot_P07686 [extracellular] + pmet_HMR_7566 [lysosome] -> chondroitin sulfate E (GalNAc4,6diS-GlcA), degradation product 7 [lysosome] + N-acetylgalactosamine [lysosome]. (No1), encoded by HEXB.
- 2.0032e-07 prot_Q8WVB3 [extracellular] + pmet_HMR_7566 [lysosome] -> chondroitin sulfate E (GalNAc4,6diS-GlcA), degradation product 7 [lysosome] + N-acetylgalactosamine [lysosome]. (No2), encoded by HEXD.
- 2.0032e-07 prot_P06865 [extracellular] + pmet_HMR_7566 [lysosome] -> chondroitin sulfate E (GalNAc4,6diS-GlcA), degradation product 7 [lysosome] + N-acetylgalactosamine [lysosome]. (No3), encoded by HEXA.
- 2.0966e-06 prot_Q12891 [extracellular] + pmet_HMR_7565 [lysosome] -> chondroitin sulfate E (GalNAc4,6diS-GlcA), degradation product 6 [lysosome] + H+ [lysosome] + sulfate [lysosome]. (No2), encoded by HYAL2.
- 2.0966e-06 prot_Q2M3T9 [extracellular] + pmet_HMR_7565 [lysosome] -> chondroitin sulfate E (GalNAc4,6diS-GlcA), degradation product 6 [lysosome] + H+ [lysosome] + sulfate [lysosome]. (No3), encoded by HYAL4.
- 2.0966e-06 prot_P38567 [extracellular] + pmet_HMR_7565 [lysosome] -> chondroitin sulfate E (GalNAc4,6diS-GlcA), degradation product 6 [lysosome] + H+ [lysosome] + sulfate [lysosome]. (No4), encoded by SPAM1.
- 2.0966e-06 prot_Q12794 [extracellular] + pmet_HMR_7565 [lysosome] -> chondroitin sulfate E (GalNAc4,6diS-GlcA), degradation product 6 [lysosome] + H+ [lysosome] + sulfate [lysosome]. (No5), encoded by HYAL1.
- 5.1824e-05 prot_P34059 [extracellular] + pmet_HMR_7565 [lysosome] -> chondroitin sulfate E (GalNAc4,6diS-GlcA), degradation product 6 [lysosome] + H+ [lysosome] + sulfate [lysosome]. (No6), encoded by GALNS.
- 1.9069e-06 prot_P16278 [extracellular] + pmet_HMR_7565 [lysosome] -> chondroitin sulfate E (GalNAc4,6diS-GlcA), degradation product 6 [lysosome] + H+ [lysosome] + sulfate [lysosome]. (No7), encoded by GLB1.
- 2.0966e-06 prot_O43820 [extracellular] + pmet_HMR_7565 [lysosome] -> chondroitin sulfate E (GalNAc4,6diS-GlcA), degradation product 6 [lysosome] + H+ [lysosome] + sulfate [lysosome]. (No8), encoded by HYAL3.
- 1.0064e-06 prot_P08236 [extracellular] + pmet_HMR_7562 [lysosome] -> chondroitin sulfate E (GalNAc4,6diS-GlcA), degradation product 4 [lysosome] + glucuronate [lysosome]. (No2), encoded by GUSB.
- 2.0032e-07 prot_Q8WVB3 [extracellular] + pmet_HMR_7561 [lysosome] -> chondroitin sulfate E (GalNAc4,6diS-GlcA), degradation product 3 [lysosome] + N-acetylgalactosamine [lysosome]. (No2), encoded by HEXD.
- 2.0032e-07 prot_P06865 [extracellular] + pmet_HMR_7561 [lysosome] -> chondroitin sulfate E (GalNAc4,6diS-GlcA), degradation product 3 [lysosome] + N-acetylgalactosamine [lysosome]. (No3), encoded by HEXA.
- 5.1824e-05 prot_P34059 [extracellular] + pmet_HMR_7560 [lysosome] -> chondroitin sulfate E (GalNAc4,6diS-GlcA), degradation product 2 [lysosome] + H+ [lysosome] + sulfate [lysosome]. (No2), encoded by GALNS.
- 1.9069e-06 prot_P16278 [extracellular] + pmet_HMR_7560 [lysosome] -> chondroitin sulfate E (GalNAc4,6diS-GlcA), degradation product 2 [lysosome] + H+ [lysosome] + sulfate [lysosome]. (No3), encoded by GLB1.
- 1.2077e-05 prot_Q99519 [extracellular] + pmet_HMR_7560 [lysosome] -> chondroitin sulfate E (GalNAc4,6diS-GlcA), degradation product 2 [lysosome] + H+ [lysosome] + sulfate [lysosome]. (No4), encoded by NEU1.
- chondroitin sulfate E (GalNAc4,6diS-GlcA), free chain + 3 H2O -> pmet_HMR_7559 in the lysosome. (arm), encoded by HEXB or HYAL2 or HYAL4 or SPAM1 or HYAL1 or HEXD or HYAL3 or HEXA.
- 2.0032e-07 prot_P07686 [extracellular] + pmet_HMR_7559 [lysosome] -> chondroitin sulfate E (GalNAc4,6diS-GlcA), degradation product 3 [lysosome] + 2 H+ [lysosome] + N-acetylgalactosamine [lysosome] + 2 sulfate [lysosome]. (No1), encoded by HEXB.
- 2.0966e-06 prot_Q12891 [extracellular] + pmet_HMR_7559 [lysosome] -> chondroitin sulfate E (GalNAc4,6diS-GlcA), degradation product 3 [lysosome] + 2 H+ [lysosome] + N-acetylgalactosamine [lysosome] + 2 sulfate [lysosome]. (No2), encoded by HYAL2.
- 2.0966e-06 prot_Q2M3T9 [extracellular] + pmet_HMR_7559 [lysosome] -> chondroitin sulfate E (GalNAc4,6diS-GlcA), degradation product 3 [lysosome] + 2 H+ [lysosome] + N-acetylgalactosamine [lysosome] + 2 sulfate [lysosome]. (No3), encoded by HYAL4.
- 2.0966e-06 prot_P38567 [extracellular] + pmet_HMR_7559 [lysosome] -> chondroitin sulfate E (GalNAc4,6diS-GlcA), degradation product 3 [lysosome] + 2 H+ [lysosome] + N-acetylgalactosamine [lysosome] + 2 sulfate [lysosome]. (No4), encoded by SPAM1.
- 2.0966e-06 prot_Q12794 [extracellular] + pmet_HMR_7559 [lysosome] -> chondroitin sulfate E (GalNAc4,6diS-GlcA), degradation product 3 [lysosome] + 2 H+ [lysosome] + N-acetylgalactosamine [lysosome] + 2 sulfate [lysosome]. (No5), encoded by HYAL1.
- 2.0032e-07 prot_Q8WVB3 [extracellular] + pmet_HMR_7559 [lysosome] -> chondroitin sulfate E (GalNAc4,6diS-GlcA), degradation product 3 [lysosome] + 2 H+ [lysosome] + N-acetylgalactosamine [lysosome] + 2 sulfate [lysosome]. (No6), encoded by HEXD.
- 2.0966e-06 prot_O43820 [extracellular] + pmet_HMR_7559 [lysosome] -> chondroitin sulfate E (GalNAc4,6diS-GlcA), degradation product 3 [lysosome] + 2 H+ [lysosome] + N-acetylgalactosamine [lysosome] + 2 sulfate [lysosome]. (No7), encoded by HYAL3.
- 2.0032e-07 prot_P06865 [extracellular] + pmet_HMR_7559 [lysosome] -> chondroitin sulfate E (GalNAc4,6diS-GlcA), degradation product 3 [lysosome] + 2 H+ [lysosome] + N-acetylgalactosamine [lysosome] + 2 sulfate [lysosome]. (No8), encoded by HEXA.

Genes: ARSB, HEXB, HYAL2, HYAL4, SPAM1, HYAL1, HEXD, HYAL3, HEXA, KL, GUSB, IDS, IDUA, CTSA, GALNS, GLB1, NEU1